p-cymene degradation to p-cumate in an organism or community that the file does not name
Subsystem of MGYG000311145.gff (ParkinsonLab/ChickenGIT_modeling), a genome-scale metabolic model of an organism or community that the file does not name. It holds 5 reactions and 3 genes.

1. Benzaldehyde:NAD+ oxidoreductase (rxn01032_c0), EC 1.2.1.28
   H2O + NAD + Benzaldehyde <=> 2 H+ + NADH + Benzoate  (cytosol)
   Genes: MGYG000311145_19_13905_15338
   KEGG R01419, R01486; MetaNetX MNXR96365

2. Gentisate aldehyde:NAD+ oxidoreductase (rxn01918_c0), EC 1.2.1.29
   H2O + NAD + Gentisate aldehyde <=> 2 H+ + NADH + Gentisate  (cytosol)
   Genes: MGYG000311145_19_13905_15338
   KEGG R02655; MetaNetX MNXR105348

3. 4-Hydroxyphenylacetaldehyde:NAD+ oxidoreductase (rxn01943_c0), EC 1.2.1.5
   H2O + NAD + 4-Hydroxyphenylacetaldehyde <=> 2 H+ + NADH + 4-Hydroxyphenylacetate  (cytosol)
   Genes: MGYG000311145_19_13839_15323
   MetaNetX MNXR95004

4. 3,4-Dihydroxyphenylacetaldehyde:NAD+ oxidoreductase (rxn02364_c0), EC 1.2.1.3, 1.1.1.70
   H2O + NAD + Protocatechuatealdehyde <=> 2 H+ + NADH + Homoprotocatechuate  (cytosol)
   Genes: MGYG000311145_19_13839_15323 or MGYG000311145_1_8151_9446
   KEGG R03300; MetaNetX MNXR94831

5. p-cumic aldehyde:NAD+ oxidoreductase (rxn03550_c0), EC 1.2.1.29
   H2O + NAD + Cuminaldehyde <=> 2 H+ + NADH + p-Cumate  (cytosol)
   Genes: MGYG000311145_19_13905_15338
   KEGG R05235; MetaNetX MNXR109411

Genes: MGYG000311145_19_13905_15338, MGYG000311145_19_13839_15323, MGYG000311145_1_8151_9446